Cyanoamino acid metabolism in Streptomyces sp. PAMC26508
Subsystem of Path2Models BMID000000142637, a genome-scale metabolic model of Streptomyces sp. PAMC26508. It holds 10 reactions and 14 genes.
The model assigns no subsystems; reactions are grouped by the KEGG pathway of their KEGG reaction, so a group may be only a fragment of its pathway. Arrows are two-way because the pipeline did not curate directions.

reaction | equation | compartment | EC | gene rule | PMID
MNXR2619_i: 5,10-Methylenetetrahydrofolate:glycine hydroxymethyltransferase | (6R)-5,10-methylenetetrahydrofolate + H2O + glycine ⇌ L-serine + (6S)-5,6,7,8-tetrahydrofolate | intracellular | 2.1.2.1 | F750_4864 or F750_4961 or F750_4963 | -
MNXR41383_i: (5-Glutamyl)-peptide:amino-acid 5-glutamyltransferase | H2O + gamma-Glutamyl-beta-cyanoalanine ⇌ H(+) + 3-cyano-L-alaninate + L-glutamate | intracellular | 2.3.2.2 | F750_5878 or F750_5909 | -
MNXR59575_i: gamma-Glutamyl-beta-aminopropiononitrile amidohydrolase | H2O + gamma-glutamyl-beta-aminopropiononitrile ⇌ β-aminopropionitrile + L-glutamate | intracellular | 2.3.2.2 | F750_5878 or F750_5909 | -
MNXR22682_i: RXN-5341.c | H2O + linamarin ⇌ beta-D-glucose + 2-hydroxy-2-methylpropanenitrile | intracellular | 3.2.1.21 | F750_0171 or F750_0850 or F750_2592 or F750_5015 or F750_5032 or F750_6097 | -
MNXR23958_i: RXN-9674.c | beta-D-glucose + (2R)-2-hydroxy-2-methylbutanenitrile ⇌ lotaustralin + H2O | intracellular | 3.2.1.21 | F750_0171 or F750_0850 or F750_2592 or F750_5015 or F750_5032 or F750_6097 | -
MNXR12066_i: RXN-9588.c | H2O + dhurrin ⇌ beta-D-glucose + (S)-4-hydroxymandelonitrile | intracellular | 3.2.1.-, 3.2.1.21 | F750_0171 or F750_0850 or F750_2592 or F750_5015 or F750_5032 or F750_6097 | -
MNXR8496_i: amygdalin beta-glucosidase | H2O + (R)-amygdalin ⇌ (R)-prunasin + D-glucopyranose | intracellular | 3.2.1.117, 3.2.1.21 | F750_0171 or F750_0850 or F750_2592 or F750_5015 or F750_5032 or F750_6097 | -
MNXR8497_i: (R)-Prunasin beta-D-glucohydrolase | H2O + (R)-prunasin ⇌ mandelonitrile + D-glucopyranose | intracellular | 3.2.1.118, 3.2.1.21 | F750_0171 or F750_0850 or F750_2592 or F750_5015 or F750_5032 or F750_6097 | -
MNXR844_i: L-aspartate:ammonia ligase (AMP-forming) | H(+) + diphosphate(3-) + AMP + L-asparagine zwitterion ⇌ NH4(+) + ATP + L-aspartate(1-) | intracellular | 6.3.1.1, 6.3.5.4 | F750_0243 or F750_0361 or F750_6323 | -
MNXR842_i: L-Asparagine amidohydrolase | NH4(+) + L-aspartate(1-) ⇌ L-asparagine zwitterion + H2O | intracellular | 3.5.1.1, 3.5.1.38, 3.5.5.4 | F750_0243 or F750_0361 or F750_6323 | -

Genes: F750_4864, F750_4961, F750_4963, F750_5878, F750_5909, F750_0171, F750_0850, F750_2592, F750_5015, F750_5032, F750_6097, F750_0243, F750_0361, F750_6323